# Inositol phosphate metabolism - Bacillus pumilus SH-B9
KEGG pathway bpus00562
Organism: Bacillus pumilus SH-B9 (Prokaryotes > Bacteria > Bacilli > Bacillus)
Derived from the reference map by orthology, which does not show that the pathway is active here.
Class: Metabolism > Carbohydrate metabolism

Reactions
1D-myo-Inositol 3-phosphate => myo-Inositol. 1D-myo-Inositol 3-phosphate + H2O <=> myo-Inositol + Orthophosphate (R01187, EC 3.1.3.25). Catalysed by myo-inositol-1(or 4)-monophosphatase: UP12_07110.
Inositol 1-phosphate => myo-Inositol. Inositol 1-phosphate + H2O <=> myo-Inositol + Orthophosphate (R01185, EC 3.1.3.25). Catalysed by myo-inositol-1(or 4)-monophosphatase: UP12_07110.
3-Oxopropanoate => Acetyl-CoA. 3-Oxopropanoate + CoA + NAD+ <=> Acetyl-CoA + CO2 + NADH + H+ (R00705, EC 1.2.1.18, 1.2.1.27). Catalysed by malonate-semialdehyde dehydrogenase (acetylating) / methylmalonate-semialdehyde dehydrogenase: UP12_08990.
3-Oxopropanoate => Acetyl-CoA. 3-Oxopropanoate + CoA + NADP+ <=> Acetyl-CoA + CO2 + NADPH + H+ (R00706, EC 1.2.1.18). Catalysed by malonate-semialdehyde dehydrogenase (acetylating) / methylmalonate-semialdehyde dehydrogenase: UP12_08990.
Glycerone phosphate => D-Glyceraldehyde 3-phosphate. D-Glyceraldehyde 3-phosphate <=> Glycerone phosphate (R01015, EC 5.3.1.1). Catalysed by triosephosphate isomerase (TIM): tpiA (UP12_15920).
myo-Inositol 4-phosphate => myo-Inositol. myo-Inositol 4-phosphate + H2O <=> myo-Inositol + Orthophosphate (R01186, EC 3.1.3.25). Catalysed by myo-inositol-1(or 4)-monophosphatase: UP12_07110.
scyllo-Inositol <=> 2,4,6/3,5-Pentahydroxycyclohexanone. scyllo-Inositol + NADP+ <=> 2,4,6/3,5-Pentahydroxycyclohexanone + NADPH + H+ (R09954, EC 1.1.1.-). Catalysed by scyllo-inositol 2-dehydrogenase (NADP+): UP12_14710, UP12_18440.
